Cardiolipin Biosynthesis CL(13:0/17:0/i-19:0/a-21:0) (SMP0195407)

Organism: Homo sapiens
Category: Metabolite Pathway / Metabolic

Reactions among these elements:
1. Dihydroxyacetone phosphate + NADH => Glycerol 3-phosphate + NAD; catalyst: Glycerol-3-phosphate dehydrogenase [NAD(+)], cytoplasmic (GPD1)

Proteins:
Glycerol-3-phosphate dehydrogenase [NAD(+)], cytoplasmic (GPD1, P21695); 1-Acyl-sn-glycerol-3-phosphate acyltransferase epsilon (AGPAT5, Q9NUQ2); Phosphatidate cytidylyltransferase 2 (CDS2, O95674); CDP-diacylglycerol--glycerol-3-phosphate 3-phosphatidyltransferase, mitochondrial (PGS1, Q32NB8); Phosphatidylglycerophosphatase and protein-tyrosine phosphatase 1 (PTPMT1, Q8WUK0); Cardiolipin synthase (CRLS1, Q9UJA2); Glycerol-3-phosphate acyltransferase

Genes in the diagram:
GPAM

Metabolites:
CDP-DG(i-19:0/a-21:0); Coenzyme A; Cytidine monophosphate; Cytidine triphosphate; Dihydroxyacetone phosphate; Glycerol 3-phosphate; Heptadecanoyl-CoA; Hydrogen Ion; NAD; NADH; PG(16:0/16:0); Phosphate; Pyrophosphate; Tridecanoyl-CoA; Water

Description:
Cardiolipin (CL) is an important component of the inner mitochondrial membrane where it constitutes about 20% of the total lipid composition. It is essential for the optimal function of numerous enzymes that are involved in mitochondrial energy metabolism (Wikipedia). Cardiolipin biosynthesis occurs mainly in the mitochondria, but there also exists an alternative synthesis route for CDP-diacylglycerol that takes place in the endoplasmic reticulum. This second route may supplement this pathway. All membrane-localized enzymes are coloured dark green in the image. First, dihydroxyacetone phosphate (or glycerone phosphate) from glycolysis is used by the cytosolic enzyme glycerol-3-phosphate dehydrogenase [NAD(+)] to synthesize sn-glycerol 3-phosphate. Second, the mitochondrial outer membrane enzyme glycerol-3-phosphate acyltransferase esterifies an acyl-group to the sn-1 position of sn-glycerol 3-phosphate to form 1-acyl-sn-glycerol 3-phosphate (lysophosphatidic acid or LPA). Third, the enzyme 1-acyl-sn-glycerol-3-phosphate acyltransferase converts LPA into phosphatidic acid (PA or 1,2-diacyl-sn-glycerol 3-phosphate) by esterifying an acyl-group to the sn-2 position of the glycerol backbone. PA is then transferred to the inner mitochondrial membrane to continue cardiolipin synthesis. Fourth, magnesium-dependent phosphatidate cytidylyltransferase catalyzes the conversion of PA into CDP-diacylglycerol. Fifth, CDP-diacylglycerol--glycerol-3-phosphate 3-phosphatidyltransferase synthesizes phosphatidylglycerophosphate (PGP). Sixth, phosphatidylglycerophosphatase and protein-tyrosine phosphatase dephosphorylates PGP to form phosphatidylglycerol (PG). Last, cardiolipin synthase catalyzes the synthesis of cardiolipin by transferring a phosphatidyl group from a second CDP-diacylglycerol to PG. It requires a divalent metal cation cofactor.

References:
PMID 16678169, PMID 21173190, PMID 22409430, PMID 18238778, PMID 16460752, PMID 24549054, PMID 7772607, PMID 14702039, PMID 17974005